AGORA2 Myroides odoratimimus CCUG 12700: Pyrimidine catabolism
Organism: Myroides odoratimimus CCUG 12700
8 reactions and 7 genes.
Reactions are grouped by the subsystem they have in other AGORA2 strains.

reaction | equation | compartment | EC | gene rule | PMID
CSND: Cytosine Deaminase | cytosine + Water + proton → Ammonium + uracil | cytoplasm | 3.5.4.1 | HMPREF9713_RS02380 | -
CYTD: Cytidine Deaminase | Cytidine + Water + proton → Ammonium + Uridine | cytoplasm | 3.5.4.5 | HMPREF9713_RS06400 or HMPREF9713_RS17095 | -
DCMPDA: DCMP Deaminase | dCMP + Water + proton ⇌ dUMP + Ammonium | cytoplasm | 3.5.4.12 | HMPREF9713_RS11555 | -
NTD1: 5-Nucleotidase (dUMP) | dUMP + Water → Deoxyuridine + hydrogenphosphate | cytoplasm | 3.1.3.5, 3.1.3.89 | HMPREF9713_RS12460 | -
DCYTD: Deoxycytidine Deaminase | Deoxycytidine + Water + proton → Deoxyuridine + Ammonium | cytoplasm | 3.5.4.5 | HMPREF9713_RS06400 or HMPREF9713_RS17095 | -
DUTPDP: DUTP Diphosphatase | dUTP + Water → dUMP + proton + Diphosphate | cytoplasm | 3.6.1.-, 3.6.1.23, 3.6.1.9 | HMPREF9713_RS10090 | -
MCSNAH1r: 5-Methylcytosine aminohydrolase | 5-Methylcytosine + Water + proton → Ammonium + Thymine | cytoplasm | 3.5.4.1 | HMPREF9713_RS02380 | -
UP4GH: P1,P4-Bis(5-nucleosyl)-tetraphosphate nucleotidohydrolase | Water + P1,P4-Bis(5-uridyl) tetraphosphate; UppppU ⇌ 2 proton + UMP + UTP | cytoplasm | 3.6.1.17 | HMPREF9713_RS09820 | -

Genes: HMPREF9713_RS02380, HMPREF9713_RS06400, HMPREF9713_RS17095, HMPREF9713_RS11555, HMPREF9713_RS10090, HMPREF9713_RS12460, HMPREF9713_RS09820